One subsystem of 2702.502 (emmamglass/bacterialvaginosis_interactions), a genome-scale metabolic model of Gardnerella vaginalis: 5 reactions and 3 genes.
The model file names no subsystems; reactions are grouped by the subsystem or pathway that their identifiers have in BiGG, VMH, KEGG or MetaCyc, so a group may be only a fragment of its pathway.
Identifiers like mtuh:I917_06110 are KEGG genes, often of other species, which seem to stand in for this genome's matching genes.

- H2O + GTP -> 8-amino-2,12,12-trihydroxy-4,4a,5a,6,9,10,11,11a,12,12a-decahydro-[1,3,2]dioxaphosphinino[4',5':5,6]pyrano[3,2-g]pteridine 2-oxide + PPi + H+ in the cytosol. Molybdenum Cofactor Biosynthesis Protein 1 (EC 4.1.99.18), encoded by mtuh:I917_06110.
- Dihydroneopterin <-> Glycolaldehyde + 6-hydroxymethyl dihydropterin in the cytosol. Dihydroneopterin Aldolase (EC 4.1.2.25), encoded by gvg:HMPREF0421_20443.
- 6-hydroxymethyl dihydropterin + ATP <-> 2-Amino-4-hydroxy-6-hydroxymethyl-7-8-dihydropteridinediphosphate + AMP + 2 H+ in the cytosol. 2-amino-4-hydroxy-6-hydroxymethyldihydropteridine diphosphokinase (EC 2.7.6.3), encoded by gvg:HMPREF0421_20443.
- 6-hydroxymethyl dihydropterin + ABEE <-> H2O + Dihydropteroate in the cytosol. 2-Amino-4-Hydroxy-6-Hydroxymethyl-7,8-Dihydropteridine:4-Aminobenzoate 2-Amino-4-Hydroxydihydropteridine-6-Methenyltransferase (EC 2.5.1.15), no gene assigned.
- Dihydropteroate + ATP + L-Glutamate -> Dihydrofolate + ADP + Phosphate + H+ in the cytosol. 7,8-dihydrofolate synthetase (EC 6.3.2.12, 6.3.2.17), encoded by gva:HMPREF0424_0464.

Subsystem: Folate biosynthesis